De Novo Triacylglycerol Biosynthesis TG(22:0/20:4(5Z,8Z,11Z,14Z)/18:2(9Z,12Z)) (SMP0019862, PW020737)

Organism: Homo sapiens
Category: Metabolic

Reactions and transport:
1. NADH + Dihydroxyacetone phosphate + Hydrogen Ion => NAD + Glycerol 3-phosphate; enzyme: Glycerol-3-phosphate dehydrogenase [NAD(+)], cytoplasmic (GPD1)
2. Docosanoyl-CoA + Glycerol 3-phosphate => Coenzyme A + LPA(22:0/0:0); enzyme: Glycerol-3-phosphate acyltransferase 1, mitochondrial (GPAM)
3. Arachidonyl-CoA + LPA(22:0/0:0) => Coenzyme A + PA(22:0/20:4(5Z,8Z,11Z,14Z)); enzyme: 1-acyl-sn-glycerol-3-phosphate acyltransferase alpha (AGPAT1)
4. Water + PA(22:0/20:4(5Z,8Z,11Z,14Z)) => DG(22:0/20:4(5Z,8Z,11Z,14Z)/0:0) + Phosphate; enzyme: Phosphatidate phosphatase LPIN1 (LPIN1)
5. Linoleoyl-CoA + DG(22:0/20:4(5Z,8Z,11Z,14Z)/0:0) => Coenzyme A + TG(22:0/20:4(5Z,8Z,11Z,14Z)/18:2(9Z,12Z)); enzyme: Diacylglycerol O-acyltransferase 1 (DGAT1)

Linked pathways:
Glycolysis via Dihydroxyacetone phosphate

Proteins:
Glycerol-3-phosphate acyltransferase 1, mitochondrial (GPAM, Q9HCL2); Glycerol-3-phosphate dehydrogenase [NAD(+)], cytoplasmic (GPD1, P21695); 1-acyl-sn-glycerol-3-phosphate acyltransferase alpha (AGPAT1, Q99943); Diacylglycerol O-acyltransferase 1 (DGAT1, O75907); Phosphatidate phosphatase LPIN1 (LPIN1, Q14693)

Metabolites:
Arachidonyl-CoA; Coenzyme A; DG(22:0/20:4(5Z,8Z,11Z,14Z)/0:0); Dihydroxyacetone phosphate; Docosanoyl-CoA; Glycerol 3-phosphate; Hydrogen Ion; LPA(22:0/0:0); Linoleoyl-CoA; NAD; NADH; PA(22:0/20:4(5Z,8Z,11Z,14Z)); Phosphate; TG(22:0/20:4(5Z,8Z,11Z,14Z)/18:2(9Z,12Z)); Water

Summary:
A triglyceride (TG, triacylglycerol, TAG, or triacylglyceride) is an ester derived from glycerol and three fatty acids. Triglycerides are the main constituents of body fat in humans and other animals, as well as vegetable fat. They are also present in the blood to enable the bidirectional transference of adipose fat and blood glucose from the liver, and are a major component of human skin oils. (Wikipedia) De novo biosynthesis of triglycerides is also known as the phosphatidic acid pathway, and it is mainly associated with the liver and adipose tissue. All membrane-localized enzymes are coloured dark green in the image. First, dihydroxyacetone phosphate (or glycerone phosphate) from glycolysis is used by the cytosolic enzyme glycerol-3-phosphate dehydrogenase [NAD(+)] to synthesize sn-glycerol 3-phosphate. Second, the mitochondrial outer membrane enzyme glycerol-3-phosphate acyltransferase esterifies an acyl-group to the sn-1 position of sn-glycerol 3-phosphate to form 1-acyl-sn-glycerol 3-phosphate (lysophosphatidic acid or LPA). The next three steps are localized to the endoplasmic reticulum membrane. The enzyme 1-acyl-sn-glycerol-3-phosphate acyltransferase converts LPA into phosphatidic acid (1,2-diacyl-sn-glycerol 3-phosphate) by esterifying an acyl-group to the sn-2 position of the glycerol backbone. Next, magnesium-dependent phosphatidate phosphatase catalyzes the conversion of phosphatidic acid into diacylglycerol. Last, the enzyme diacylglycerol O-acyltransferase synthesizes triacylglycerol from diacylglycerol and a fatty acyl-CoA.

References:
PMID 18238778, PMID 21873652, PMID 16214399, PMID 8944226, PMID 24549054, PMID 7772607, PMID 14702039, PMID 17974005